A KEGG organism pathway
Organism: Erwinia sp. Ejp617 (Prokaryotes > Bacteria > Enterobacteria > Erwinia)
Projected from a reference pathway through KEGG orthologs, so not all of it need apply to this organism.

Reactions
  sn-Glycerol 3-phosphate => 1-Acyl-sn-glycerol 3-phosphate. sn-Glycerol 3-phosphate + Acyl-CoA <=> 1-Acyl-sn-glycerol 3-phosphate + CoA (R00851, EC 2.3.1.15). Catalysed by glycerol-3-phosphate O-acyltransferase: plsB (EJP617_08130).
  1-Acyl-sn-glycerol 3-phosphate => Phosphatidate. Phosphatidate + CoA <=> 1-Acyl-sn-glycerol 3-phosphate + Acyl-CoA (R02241, EC 2.3.1.51). Catalysed by 1-acyl-sn-glycerol-3-phosphate acyltransferase: plsC (EJP617_16100).
  Glycerol => sn-Glycerol 3-phosphate. ATP + Glycerol <=> ADP + sn-Glycerol 3-phosphate (R00847, EC 2.7.1.30). Catalysed by glycerol kinase: glpK (EJP617_12960).
  Acyl phosphate + sn-Glycerol 3-phosphate => 1-Acyl-sn-glycerol 3-phosphate. Acyl phosphate + sn-Glycerol 3-phosphate <=> 1-Acyl-sn-glycerol 3-phosphate + Orthophosphate (R12241, EC 2.3.1.275). Catalysed by acyl phosphate:glycerol-3-phosphate acyltransferase: EJP617_15740.
  1,2-Diacyl-sn-glycerol => Phosphatidate. ATP + 1,2-Diacyl-sn-glycerol <=> ADP + Phosphatidate (R02240, EC 2.7.1.107). Catalysed by diacylglycerol kinase (ATP): dgkA (EJP617_08120).
  D-Glycerate => 2-Phospho-D-glycerate. D-Glycerate + ATP <=> 2-Phospho-D-glycerate + ADP (R08572, EC 2.7.1.165). Catalysed by glycerate 2-kinase: glxK (EJP617_18920).
  Glycerol <=> D-Glyceraldehyde. Glycerol + NADP+ <=> D-Glyceraldehyde + NADPH + H+ (R01041, EC 1.1.1.2). Catalysed by alcohol dehydrogenase (NADP+): EJP617_07830.
  Acyl-[acyl-carrier protein] => Acyl phosphate. Acyl-[acyl-carrier protein] + Orthophosphate <=> Acyl phosphate + Acyl-carrier protein (R12240, EC 2.3.1.274). Catalysed by phosphate acyltransferase: plsX (EJP617_25720).

Name of this pathway: Glycerolipid metabolism - Erwinia sp. Ejp617
KEGG pathway erj00561
Class: Metabolism > Lipid metabolism
